SRR9275334.asm1 (Gibbons-Lab/2021_microbiome_course_data): Carbohydrates and related molecules
Organism: an organism or community that the file does not name
10 reactions and 6 genes.
The model file names no subsystems; reactions are grouped by the subsystem or pathway that their identifiers have in BiGG, VMH, KEGG or MetaCyc, so a group may be only a fragment of its pathway.

1. Aldehyde dehydrogenase  propanal  NAD
   H2O + NAD+ + Propanal => 2 H+ + NADH + Propionate (n-C3:0)  (cytosol)
   Genes: k141_29_166
   MetaNetX MNXR95751

2. Aldehyde dehydrogenase  aminoacetaldehyde  NAD
   Aminoacetaldehyde C2H5NO + H2O + NAD+ => Glycine + 2 H+ + NADH  (cytosol)
   Genes: k141_29_166
   MetaNetX MNXR95752

3. Aldehyde dehydrogenase  methylmalonate semialdehyde  NAD
   H2O + S Methylmalonate semialdehyde + NAD+ => 2 H+ + Methylmalonate + NADH  (cytosol)
   Genes: k141_29_166
   MetaNetX MNXR95756

4. Aldehyde dehydrogenase  hexanal  NAD, EC 1.2.1.3, 1.2.1.36, 1.2.1.48, 1.2.1.5
   H2O + Hexanal + NAD+ => 2 H+ + Hexanoate (n-C6:0) + NADH  (cytosol)
   Genes: k141_29_166
   MetaNetX MNXR95758

5. Arabinose reductase, EC 1.1.1.2, 1.1.1.21
   L-Arabinose + H+ + NADPH <=> L Arabinitol + NADP+  (cytosol)
   Genes: k141_28_152
   MetaNetX MNXR95911

6. FORAMD, EC 3.5.1.49
   Formamide + H2O => Formate + Ammonium  (cytosol)
   Genes: k141_19_47
   Rhea 21948, 21949; KEGG R00524; MetaNetX MNXR99615

7. Alpha N arabinofuranosidase
   Alpha L Arabinan + 3 H2O => 3 L-Arabinose  (extracellular space)
   Genes: k141_47_17
   MetaNetX MNXR100955

8. Methyl cis aconitase
   2-Methylcitrate <=> Methylisocitrate  (cytosol)
   MetaNetX MNXR95385

9. Maltodextrin glucosidase  dextrin
   Dextrin + 2 H2O => 2 D-Glucose  (cytosol)
   Genes: k141_37_13
   MetaNetX MNXR101624

10. Tartrate decarboxylase, EC 4.1.1.73
   H+ + L-tartrate => CO2 + (R)-Glycerate  (cytosol)
   Genes: k141_18_38
   Rhea 13317, 13318; KEGG R01751; MetaNetX MNXR104719